Pentose Phosphate Pathway in Escherichia coli (genome 562.54032)
Subsystem of BiGGr 562_54032, a genome-scale metabolic model of Escherichia coli (genome 562.54032). It holds 12 reactions and 14 genes.

- D-glucopyranose 6-phosphate(2-) + NADP(3-) <=> 6-O-phosphonato-D-glucono-1,5-lactone(2-) + hydron + NADPH(4-) in the cytosol. glucose 6-phosphate dehydrogenase (EC 1.1.1.363, 1.1.1.49), encoded by HKJMPFOO_01740.
- 6-O-phosphonato-D-glucono-1,5-lactone(2-) + H2O => 6-phosphonatooxy-D-gluconate + hydron in the cytosol. 6-phosphogluconolactonase (EC 3.1.1.31), encoded by HKJMPFOO_00648.
- 6-phosphonatooxy-D-gluconate => 2-dehydro-3-deoxy-6-phosphonato-D-gluconate(3-) + H2O in the cytosol. 6-phosphogluconate dehydratase (EC 4.2.1.12), encoded by HKJMPFOO_01739.
- 2-dehydro-3-deoxy-6-phosphonato-D-gluconate(3-) => glyceraldehyde 3-phosphate(2-) + pyruvate in the cytosol. 2-dehydro-3-deoxy-phosphogluconate aldolase (EC 4.1.2.14, 4.1.2.55), encoded by HKJMPFOO_01738.
- glyceraldehyde 3-phosphate(2-) + sedoheptulose 7-phosphate(2-) <=> D-erythrose 4-phosphate(2-) + beta-D-fructofuranose 6-phosphate(2-) in the cytosol. transaldolase (EC 2.2.1.2), encoded by HKJMPFOO_04333 or HKJMPFOO_02354.
- sedoheptulose 1,7-bisphosphate(4-) <=> glycerone phosphate(2-) + D-erythrose 4-phosphate(2-) in the cytosol. Sedoheptulose 1,7-bisphosphate D-glyceraldehyde-3-phosphate-lyase (EC 4.1.2, 4.1.2.13), encoded by HKJMPFOO_02785.
- D-erythrose 4-phosphate(2-) + D-xylulose 5-phosphate(2-) <=> beta-D-fructofuranose 6-phosphate(2-) + glyceraldehyde 3-phosphate(2-) in the cytosol. transketolase (EC 2.2.1.1), encoded by HKJMPFOO_02795 or HKJMPFOO_02355.
- D-ribofuranose 5-phosphate(2-) + D-xylulose 5-phosphate(2-) <=> glyceraldehyde 3-phosphate(2-) + sedoheptulose 7-phosphate(2-) in the cytosol. transketolase (EC 2.2.1.1), encoded by HKJMPFOO_02795 or HKJMPFOO_02355.
- ATP(4-) + sedoheptulose 7-phosphate(2-) => ADP(3-) + hydron + sedoheptulose 1,7-bisphosphate(4-) in the cytosol. phosphofructokinase (s7p) (EC 2.7.1, 2.7.1.11), encoded by HKJMPFOO_03851.
- 6-phosphonatooxy-D-gluconate + NADP(3-) => CO2 + NADPH(4-) + D-ribulose 5-phosphate(2-) in the cytosol. phosphogluconate dehydrogenase (EC 1.1.1.351, 1.1.1.44), encoded by HKJMPFOO_01943.
- D-ribulose 5-phosphate(2-) <=> D-xylulose 5-phosphate(2-) in the cytosol. ribulose 5-phosphate 3-epimerase (EC 5.1.3.1), encoded by HKJMPFOO_03301.
- D-ribofuranose 5-phosphate(2-) <=> D-ribulose 5-phosphate(2-) in the cytosol. ribose-5-phosphate isomerase (EC 5.3.1.6), encoded by HKJMPFOO_02774 or HKJMPFOO_04044.

Genes: HKJMPFOO_03851, HKJMPFOO_01738, HKJMPFOO_00648, HKJMPFOO_03301, HKJMPFOO_04333, HKJMPFOO_02354, HKJMPFOO_02795, HKJMPFOO_02355, HKJMPFOO_01739, HKJMPFOO_01943, HKJMPFOO_01740, HKJMPFOO_02785, HKJMPFOO_02774, HKJMPFOO_04044